De Novo Triacylglycerol Biosynthesis TG(18:0/22:5(4Z,7Z,10Z,13Z,16Z)/18:0) (SMP0018695, PW019570)

Organism: Homo sapiens
Category: Metabolite Pathway / Metabolic

Summary:
A triglyceride (TG, triacylglycerol, TAG, or triacylglyceride) is an ester derived from glycerol and three fatty acids. Triglycerides are the main constituents of body fat in humans and other animals, as well as vegetable fat. They are also present in the blood to enable the bidirectional transference of adipose fat and blood glucose from the liver, and are a major component of human skin oils. (Wikipedia) De novo biosynthesis of triglycerides is also known as the phosphatidic acid pathway, and it is mainly associated with the liver and adipose tissue. All membrane-localized enzymes are coloured dark green in the image. First, dihydroxyacetone phosphate (or glycerone phosphate) from glycolysis is used by the cytosolic enzyme glycerol-3-phosphate dehydrogenase [NAD(+)] to synthesize sn-glycerol 3-phosphate. Second, the mitochondrial outer membrane enzyme glycerol-3-phosphate acyltransferase esterifies an acyl-group to the sn-1 position of sn-glycerol 3-phosphate to form 1-acyl-sn-glycerol 3-phosphate (lysophosphatidic acid or LPA). The next three steps are localized to the endoplasmic reticulum membrane. The enzyme 1-acyl-sn-glycerol-3-phosphate acyltransferase converts LPA into phosphatidic acid (1,2-diacyl-sn-glycerol 3-phosphate) by esterifying an acyl-group to the sn-2 position of the glycerol backbone. Next, magnesium-dependent phosphatidate phosphatase catalyzes the conversion of phosphatidic acid into diacylglycerol. Last, the enzyme diacylglycerol O-acyltransferase synthesizes triacylglycerol from diacylglycerol and a fatty acyl-CoA.

Steps:
1. NADH + Dihydroxyacetone phosphate + Hydrogen Ion => NAD + Glycerol 3-phosphate; catalysed by Glycerol-3-phosphate dehydrogenase [NAD(+)], cytoplasmic (GPD1)
2. Stearoyl-CoA + Glycerol 3-phosphate => Coenzyme A + LPA(18:0/0:0); catalysed by Glycerol-3-phosphate acyltransferase 1, mitochondrial (GPAM)
3. Osbondoyl-CoA + LPA(18:0/0:0) => Coenzyme A + PA(18:0/22:5(4Z,7Z,10Z,13Z,16Z)); catalysed by 1-acyl-sn-glycerol-3-phosphate acyltransferase alpha (AGPAT1)
4. Water + PA(18:0/22:5(4Z,7Z,10Z,13Z,16Z)) => Phosphate + DG(18:0/22:5(4Z,7Z,10Z,13Z,16Z)/0:0); catalysed by Phosphatidate phosphatase LPIN1 (LPIN1)
5. Stearoyl-CoA + DG(18:0/22:5(4Z,7Z,10Z,13Z,16Z)/0:0) => Coenzyme A + TG(18:0/22:5(4Z,7Z,10Z,13Z,16Z)/18:0); catalysed by Diacylglycerol O-acyltransferase 1 (DGAT1)

Linked pathways:
Glycolysis via Dihydroxyacetone phosphate

Proteins:
Glycerol-3-phosphate acyltransferase 1, mitochondrial (GPAM, Q9HCL2); Glycerol-3-phosphate dehydrogenase [NAD(+)], cytoplasmic (GPD1, P21695); 1-acyl-sn-glycerol-3-phosphate acyltransferase alpha (AGPAT1, Q99943); Diacylglycerol O-acyltransferase 1 (DGAT1, O75907); Phosphatidate phosphatase LPIN1 (LPIN1, Q14693)

Metabolites:
Coenzyme A; DG(18:0/22:5(4Z,7Z,10Z,13Z,16Z)/0:0); Dihydroxyacetone phosphate; Glycerol 3-phosphate; Hydrogen Ion; LPA(18:0/0:0); NAD; NADH; Osbondoyl-CoA; PA(18:0/22:5(4Z,7Z,10Z,13Z,16Z)); Phosphate; Stearoyl-CoA; TG(18:0/22:5(4Z,7Z,10Z,13Z,16Z)/18:0); Water

References:
PMID 18238778, PMID 21873652, PMID 16214399, PMID 8944226, PMID 24549054, PMID 7772607, PMID 14702039, PMID 17974005